# Carbon metabolism - Prunus dulcis (almond)
KEGG pathway pdul01200
Organism: Prunus dulcis (almond) (Eukaryotes > Plants > Eudicots > Rose family)
Projected from a reference pathway through KEGG orthologs, so not all of it need apply to this organism.
Only part of this genome's gene assignments is listed here.
Class: Pathway map

[Reductive pentose phosphate cycle (Calvin cycle) (module M00165, complete in this genome)]
1. CO2 + D-Ribulose 1,5-bisphosphate => 3-Phospho-D-glycerate. D-Ribulose 1,5-bisphosphate + CO2 + H2O <=> 2 3-Phospho-D-glycerate (R00024, EC 4.1.1.39). Catalysed by ribulose-bisphosphate carboxylase large chain: 117635816, rbcL (32882954); ribulose-bisphosphate carboxylase small chain: 117623153, 117625684, 117635254.
2. 3-Phospho-D-glycerate <=> 3-Phospho-D-glyceroyl phosphate. ATP + 3-Phospho-D-glycerate <=> ADP + 3-Phospho-D-glyceroyl phosphate (R01512, EC 2.7.2.3). Catalysed by phosphoglycerate kinase: 117624064, 117630128.
3. 3-Phospho-D-glyceroyl phosphate <=> D-Glyceraldehyde 3-phosphate. D-Glyceraldehyde 3-phosphate + Orthophosphate + NAD+ <=> 3-Phospho-D-glyceroyl phosphate + NADH + H+ (R01061, EC 1.2.1.12). Catalysed by glyceraldehyde 3-phosphate dehydrogenase (phosphorylating): 117618808, 117624175, 117627715. Alternatively: D-Glyceraldehyde 3-phosphate + Orthophosphate + NADP+ <=> 3-Phospho-D-glyceroyl phosphate + NADPH + H+ (R01063, EC 1.2.1.13). Catalysed by glyceraldehyde-3-phosphate dehydrogenase (NADP+) (phosphorylating): 117612470, 117627459.
4. D-Glyceraldehyde 3-phosphate <=> Glycerone phosphate (R01015, EC 5.3.1.1). Catalysed by triosephosphate isomerase (TIM): 117617318, 117633080, 117636546.
5. D-Glyceraldehyde 3-phosphate + Glycerone phosphate <=> D-Fructose 1,6-bisphosphate. D-Fructose 1,6-bisphosphate <=> Glycerone phosphate + D-Glyceraldehyde 3-phosphate (R01068, EC 4.1.2.13). Catalysed by fructose-bisphosphate aldolase, class I: 117626235, 117629903, 117633002, 117633664, 117633665, 117633725, 117636924.
6. D-Fructose 1,6-bisphosphate => D-Fructose 6-phosphate. D-Fructose 1,6-bisphosphate + H2O <=> D-Fructose 6-phosphate + Orthophosphate (R00762, EC 3.1.3.11). Catalysed by fructose-1,6-bisphosphatase I: 117631386, 117636417, 117636689, 117636691.
7. D-Fructose 6-phosphate + D-Glyceraldehyde 3-phosphate <=> D-Erythrose 4-phosphate + D-Xylulose 5-phosphate (R01067, EC 2.2.1.1). Catalysed by transketolase: 117617441.
8. D-Erythrose 4-phosphate + Glycerone phosphate => Sedoheptulose 1,7-bisphosphate. Sedoheptulose 1,7-bisphosphate <=> Glycerone phosphate + D-Erythrose 4-phosphate (R01829, EC 4.1.2.13). Catalysed by fructose-bisphosphate aldolase, class I: 117626235, 117629903, 117633002, 117633664, 117633665, 117633725, 117636924.
9. From the product of step 7: D-Erythrose 4-phosphate + D-Fructose 6-phosphate <=> Sedoheptulose 7-phosphate + D-Glyceraldehyde 3-phosphate. Sedoheptulose 7-phosphate + D-Glyceraldehyde 3-phosphate <=> D-Erythrose 4-phosphate + D-Fructose 6-phosphate (R08575, EC 2.2.1.2). Catalysed by transaldolase: 117625274, 117627244.
10. From the product of step 8: Sedoheptulose 1,7-bisphosphate => Sedoheptulose 7-phosphate. Sedoheptulose 1,7-bisphosphate + H2O <=> Sedoheptulose 7-phosphate + Orthophosphate (R01845, EC 3.1.3.37). Catalysed by sedoheptulose-bisphosphatase: 117618675, 117624830.
11. Sedoheptulose 7-phosphate + D-Glyceraldehyde 3-phosphate <=> D-Ribose 5-phosphate + D-Xylulose 5-phosphate (R01641, EC 2.2.1.1). Catalysed by transketolase: 117617441.
12. D-Ribose 5-phosphate <=> D-Ribulose 5-phosphate (R01056, EC 5.3.1.6). Catalysed by ribose 5-phosphate isomerase A: 117624366, 117633189, 117636482.
13. From the product of step 11: D-Xylulose 5-phosphate <=> D-Ribulose 5-phosphate. D-Ribulose 5-phosphate <=> D-Xylulose 5-phosphate (R01529, EC 5.1.3.1). Catalysed by ribulose-phosphate 3-epimerase: 117623405, 117629189.
14. D-Ribulose 5-phosphate => D-Ribulose 1,5-bisphosphate. ATP + D-Ribulose 5-phosphate <=> ADP + D-Ribulose 1,5-bisphosphate (R01523, EC 2.7.1.19). Catalysed by phosphoribulokinase: 117628536.

[Photorespiration (module M00532, complete in this genome)]
1. D-Ribulose 1,5-bisphosphate => 2-Phosphoglycolate + 3-Phospho-D-glycerate. D-Ribulose 1,5-bisphosphate + Oxygen <=> 3-Phospho-D-glycerate + 2-Phosphoglycolate (R03140, EC 4.1.1.39). Catalysed by ribulose-bisphosphate carboxylase large chain: 117635816, rbcL; ribulose-bisphosphate carboxylase small chain: 117623153, 117625684, 117635254.
2. 2-Phosphoglycolate => Glycolate. 2-Phosphoglycolate + H2O <=> Glycolate + Orthophosphate (R01334, EC 3.1.3.18). Catalysed by phosphoglycolate phosphatase: 117623852, 117632233.
3. Glycolate + Oxygen <=> Glyoxylate + Hydrogen peroxide (R00475, EC 1.1.3.15). Catalysed by (S)-2-hydroxy-acid oxidase: 117622051, 117623947, 117625720.
4. Hydrogen peroxide => Oxygen. 2 Hydrogen peroxide <=> Oxygen + 2 H2O (R00009, EC 1.11.1.6). Catalysed by catalase: 117627569, 117627570.
5. From the product of step 3: Glyoxylate + L-Glutamate => 2-Oxoglutarate + Glycine. Glycine + 2-Oxoglutarate <=> Glyoxylate + L-Glutamate (R00372, EC 2.6.1.4, 2.6.1.44). Catalysed by alanine-glyoxylate transaminase / (R)-3-amino-2-methylpropionate-pyruvate transaminase: 117627762, 117630011, 117631023; alanine-glyoxylate transaminase / serine-glyoxylate transaminase / serine-pyruvate transaminase: 117624013; glutamate--glyoxylate aminotransferase: 117624640.
- Alternative to step 5: Glyoxylate => Glycine. L-Alanine + Glyoxylate <=> Pyruvate + Glycine (R00369, EC 2.6.1.44). Catalysed by alanine-glyoxylate transaminase / (R)-3-amino-2-methylpropionate-pyruvate transaminase: 117627762, 117630011, 117631023; alanine-glyoxylate transaminase / serine-glyoxylate transaminase / serine-pyruvate transaminase: 117624013; glutamate--glyoxylate aminotransferase: 117624640.
6. Glycine => L-Serine. 5,10-Methylenetetrahydrofolate + Glycine + H2O <=> Tetrahydrofolate + L-Serine (R00945, EC 2.1.2.1). Catalysed by glycine hydroxymethyltransferase: 117621495, 117622879, 117629988, 117634658, 117637944, 117638829.
7. L-Serine + Glyoxylate <=> Hydroxypyruvate + Glycine (R00588, EC 2.6.1.45). Catalysed by alanine-glyoxylate transaminase / serine-glyoxylate transaminase / serine-pyruvate transaminase: 117624013.
8. Hydroxypyruvate => D-Glycerate. D-Glycerate + NAD+ <=> Hydroxypyruvate + NADH + H+ (R01388, EC 1.1.1.29, 1.1.1.81). Catalysed by glycerate dehydrogenase: 117634030, 117637171; glyoxylate/hydroxypyruvate reductase: 117619199, 117619434, 117619435. Alternatively: D-Glycerate + NADP+ <=> Hydroxypyruvate + NADPH + H+ (R01392, EC 1.1.1.79, 1.1.1.81). Catalysed by glyoxylate/hydroxypyruvate reductase: 117619199, 117619434, 117619435; glyoxylate/succinic semialdehyde reductase: 117621421, 117634354.
9. D-Glycerate => 3-Phospho-D-glycerate. ATP + D-Glycerate <=> ADP + 3-Phospho-D-glycerate (R01514, EC 2.7.1.31). Catalysed by D-glycerate 3-kinase: 117612681, 117623225.
10. From the product of step 7: Glycine => Ammonia. Glycine + Tetrahydrofolate + NAD+ <=> 5,10-Methylenetetrahydrofolate + Ammonia + CO2 + NADH + H+ (R01221, EC 1.4.1.27). Catalysed by glycine cleavage system P protein (glycine dehydrogenase): 117623292; dihydrolipoyl dehydrogenase: 117616079, 117630502; glycine cleavage system T protein (aminomethyltransferase): 117624404; glycine cleavage system H protein: 117626390, 117626766, 117627846.

[Pentose phosphate pathway (Pentose phosphate cycle) (module M00004, complete in this genome)]
1. beta-D-Glucose 6-phosphate => D-Glucono-1,5-lactone 6-phosphate. beta-D-Glucose 6-phosphate + NADP+ <=> D-Glucono-1,5-lactone 6-phosphate + NADPH + H+ (R02736, EC 1.1.1.363, 1.1.1.49). Catalysed by glucose-6-phosphate 1-dehydrogenase: 117614745, 117621317, 117622286, 117631556. Alternatively: beta-D-Glucose 6-phosphate + NAD+ <=> D-Glucono-1,5-lactone 6-phosphate + NADH + H+ (R10907, EC 1.1.1.363). Catalysed by glucose-6-phosphate 1-dehydrogenase: 117614745, 117621317, 117622286, 117631556.
2. D-Glucono-1,5-lactone 6-phosphate => 6-Phospho-D-gluconate. D-Glucono-1,5-lactone 6-phosphate + H2O <=> 6-Phospho-D-gluconate (R02035, EC 3.1.1.31). Catalysed by 6-phosphogluconolactonase: 117613884, 117617846.
3. 6-Phospho-D-gluconate => D-Ribulose 5-phosphate. 6-Phospho-D-gluconate + NADP+ <=> D-Ribulose 5-phosphate + CO2 + NADPH + H+ (R01528, EC 1.1.1.44). Catalysed by 6-phosphogluconate dehydrogenase: 117620896, 117627922. Alternatively: 6-Phospho-D-gluconate + NAD+ <=> D-Ribulose 5-phosphate + CO2 + NADH + H+ (R10221, EC 1.1.1.343). Catalysed by 6-phosphogluconate dehydrogenase: 117620896, 117627922.
4. D-Ribulose 5-phosphate <=> D-Xylulose 5-phosphate. Reaction R01529 (117623405, 117629189), as in step 13 of module M00165.
5. From the product of step 3: D-Ribulose 5-phosphate <=> D-Ribose 5-phosphate. Reaction R01056 (117624366, 117633189, 117636482), as in step 12 of module M00165.
6. D-Ribose 5-phosphate + D-Xylulose 5-phosphate <=> Sedoheptulose 7-phosphate + D-Glyceraldehyde 3-phosphate. Reaction R01641 (117617441), as in step 11 of module M00165.
7. Sedoheptulose 7-phosphate + D-Glyceraldehyde 3-phosphate <=> D-Erythrose 4-phosphate + D-Fructose 6-phosphate. Reaction R08575 (117625274, 117627244), as in step 9 of module M00165.
8. D-Erythrose 4-phosphate + D-Xylulose 5-phosphate <=> D-Fructose 6-phosphate + D-Glyceraldehyde 3-phosphate. Reaction R01067 (117617441), as in step 7 of module M00165.
9. D-Fructose 6-phosphate <=> alpha-D-Glucose 6-phosphate. alpha-D-Glucose 6-phosphate <=> D-Fructose 6-phosphate (R13199, EC 5.3.1.9). Catalysed by glucose-6-phosphate isomerase: 117625876, 117638374.
10. alpha-D-Glucose 6-phosphate <=> beta-D-Glucose 6-phosphate (R02739, EC 5.3.1.9). Catalysed by glucose-6-phosphate isomerase: 117625876, 117638374.

[Glycolysis (Embden-Meyerhof pathway), glucose => pyruvate (module M00001, complete in this genome)]
1. alpha-D-Glucose => alpha-D-Glucose 6-phosphate. ATP + alpha-D-Glucose <=> ADP + alpha-D-Glucose 6-phosphate (R01786, EC 2.7.1.1). Catalysed by hexokinase: 117615931, 117621533, 117624487, 117633717.
2. alpha-D-Glucose 6-phosphate <=> D-Fructose 6-phosphate. Reaction R13199 (117625876, 117638374), as in step 9 of module M00004.
3. D-Fructose 6-phosphate => D-Fructose 1,6-bisphosphate. ATP + D-Fructose 6-phosphate <=> ADP + D-Fructose 1,6-bisphosphate (R00756, EC 2.7.1.11). Catalysed by 6-phosphofructokinase 1: 117614132, 117619415, 117621295, 117624042, 117632073, 117633866.
4. D-Fructose 1,6-bisphosphate <=> Glycerone phosphate + D-Glyceraldehyde 3-phosphate. Reaction R01068 (117626235, 117629903, 117633002, 117633664, 117633665, 117633725, 117636924), as in step 5 of module M00165.
5. Glycerone phosphate <=> D-Glyceraldehyde 3-phosphate. Reaction R01015 (117617318, 117633080, 117636546), as in step 4 of module M00165.
6. D-Glyceraldehyde 3-phosphate <=> 3-Phospho-D-glyceroyl phosphate. Reaction R01061 (117618808, 117624175, 117627715), as in step 3 of module M00165. Alternatively: Reaction R01063 (117612470, 117627459), as in step 3 of module M00165.
7. 3-Phospho-D-glyceroyl phosphate <=> 3-Phospho-D-glycerate. Reaction R01512 (117624064, 117630128), as in step 2 of module M00165.
8. 3-Phospho-D-glycerate <=> 2-Phospho-D-glycerate. 2-Phospho-D-glycerate <=> 3-Phospho-D-glycerate (R01518, EC 5.4.2.11, 5.4.2.12). Catalysed by 2,3-bisphosphoglycerate-dependent phosphoglycerate mutase: 117631170, 117635688; 2,3-bisphosphoglycerate-independent phosphoglycerate mutase: 117631026; 2,3-bisphosphoglycerate-dependent phosphoglycerate mutase: 117634382, 117634383.
9. 2-Phospho-D-glycerate <=> Phosphoenolpyruvate. 2-Phospho-D-glycerate <=> Phosphoenolpyruvate + H2O (R00658, EC 4.2.1.11). Catalysed by enolase 1/2/3: 117618745, 117627298, 117632244, 117633671.
10. Phosphoenolpyruvate => Pyruvate. ATP + Pyruvate <=> ADP + Phosphoenolpyruvate (R00200, EC 2.7.1.40). Catalysed by pyruvate kinase: 117614859, 117617049, 117617597, 117624063, 117625747, 117625748, 117628392, 117630123, 117633882, 117638128.

[C4-dicarboxylic acid cycle, NAD - malic enzyme type (module M00171, complete in this genome)]
1. Phosphoenolpyruvate => Oxaloacetate. Orthophosphate + Oxaloacetate <=> H2O + Phosphoenolpyruvate + CO2 (R00345, EC 4.1.1.31). Catalysed by phosphoenolpyruvate carboxylase: 117614974, 117621199, 117621224, 117626410.
2. Oxaloacetate <=> L-Aspartate. L-Aspartate + 2-Oxoglutarate <=> Oxaloacetate + L-Glutamate (R00355, EC 2.6.1.1). Catalysed by aspartate aminotransferase, cytoplasmic: 117632986, 117632995; aspartate aminotransferase, mitochondrial: 117620826, 117620827.
3. L-Aspartate <=> Oxaloacetate. Reaction R00355 (117632986, 117632995, 117620826, 117620827), as in step 2 of module M00171.
4. Oxaloacetate <=> (S)-Malate. (S)-Malate + NAD+ <=> Oxaloacetate + NADH + H+ (R00342, EC 1.1.1.37). Catalysed by malate dehydrogenase: 117616179, 117624715; malate dehydrogenase: 117624411, 117624620, 117627410, 117636701.
5. (S)-Malate <=> Pyruvate. (S)-Malate + NAD+ <=> Pyruvate + CO2 + NADH + H+ (R00214, EC 1.1.1.39). Catalysed by malate dehydrogenase (decarboxylating): 117617475, 117617700, 117617857.
6. Pyruvate <=> L-Alanine. L-Alanine + 2-Oxoglutarate <=> Pyruvate + L-Glutamate (R00258, EC 2.6.1.2). Catalysed by alanine transaminase: 117621466; glutamate--glyoxylate aminotransferase: 117624640.
7. L-Alanine <=> Pyruvate. Reaction R00258 (117621466, 117624640), as in step 6 of module M00171.
8. Pyruvate => Phosphoenolpyruvate. ATP + Pyruvate + Orthophosphate <=> AMP + Phosphoenolpyruvate + Diphosphate (R00206, EC 2.7.9.1). Catalysed by pyruvate, orthophosphate dikinase: 117613909.

[Citrate cycle, first carbon oxidation, oxaloacetate => 2-oxoglutarate (module M00010, complete in this genome)]
1. Oxaloacetate + Acetyl-CoA <=> Citrate. Citrate + CoA <=> Acetyl-CoA + H2O + Oxaloacetate (R00351, EC 2.3.3.1). Catalysed by citrate synthase: 117617727, 117620686.
2. Citrate => Isocitrate. Citrate <=> cis-Aconitate + H2O (R01325, EC 4.2.1.3). Catalysed by aconitate hydratase: 117620780, 117636143. Then: Isocitrate <=> cis-Aconitate + H2O (R01900, EC 4.2.1.3). Catalysed by aconitate hydratase: 117620780, 117636143. Alternatively: Citrate <=> Isocitrate (R01324, EC 4.2.1.3). Catalysed by aconitate hydratase: 117620780, 117636143.
3. Isocitrate => 2-Oxoglutarate. Isocitrate + NADP+ <=> Oxalosuccinate + NADPH + H+ (R01899, EC 1.1.1.42). Catalysed by isocitrate dehydrogenase: 117621366, 117622886, 117626571. Then: Oxalosuccinate <=> 2-Oxoglutarate + CO2 (R00268, EC 1.1.1.42). Catalysed by isocitrate dehydrogenase: 117621366, 117622886, 117626571. Alternatively: Isocitrate + NADP+ <=> 2-Oxoglutarate + CO2 + NADPH + H+ (R00267, EC 1.1.1.42). Catalysed by isocitrate dehydrogenase: 117621366, 117622886, 117626571. Alternatively: Isocitrate + NAD+ <=> 2-Oxoglutarate + CO2 + NADH + H+ (R00709, EC 1.1.1.41). Catalysed by isocitrate dehydrogenase (NAD+): 117629861, 117634550, 117637977.

[Glyoxylate cycle (module M00012, complete in this genome)]
1. Acetyl-CoA + Oxaloacetate <=> Citrate. Reaction R00351 (117617727, 117620686), as in step 1 of module M00010.
2. Citrate => cis-Aconitate. Reaction R01325 (117620780, 117636143), as in step 2 of module M00010.
3. cis-Aconitate => Isocitrate. Reaction R01900 (117620780, 117636143), as in step 2 of module M00010.
4. Isocitrate => Glyoxylate. Isocitrate <=> Succinate + Glyoxylate (R00479, EC 4.1.3.1). Catalysed by isocitrate/methylisocitrate lyase: 117620574.
5. Acetyl-CoA + Glyoxylate <=> (S)-Malate. (S)-Malate + CoA <=> Acetyl-CoA + H2O + Glyoxylate (R00472, EC 2.3.3.9). Catalysed by malate synthase: 117627533, 117627996.
6. (S)-Malate <=> Oxaloacetate. Reaction R00342 (117616179, 117624715, 117624411, 117624620, 117627410, 117636701), as in step 4 of module M00171.

[C4-dicarboxylic acid cycle, NADP - malic enzyme type (module M00172, complete in this genome)]
1. Phosphoenolpyruvate => Oxaloacetate. Reaction R00345 (117614974, 117621199, 117621224, 117626410), as in step 1 of module M00171.
2. Oxaloacetate <=> (S)-Malate. (S)-Malate + NADP+ <=> Oxaloacetate + NADPH + H+ (R00343, EC 1.1.1.82). Catalysed by malate dehydrogenase (NADP+): 117617069.
3. (S)-Malate <=> Pyruvate + CO2. (S)-Malate + NADP+ <=> Pyruvate + CO2 + NADPH + H+ (R00216, EC 1.1.1.40). Catalysed by malate dehydrogenase (oxaloacetate-decarboxylating)(NADP+): 117615861, 117622154, 117634928.
4. Pyruvate => Phosphoenolpyruvate. Reaction R00206 (117613909), as in step 8 of module M00171.

[Glycine cleavage system (module M00621, complete in this genome)]
1. Glycine + Lipoylprotein <=> [Protein]-S8-aminomethyldihydrolipoyllysine + CO2 (R03425, EC 1.4.4.2). Catalysed by glycine cleavage system P protein (glycine dehydrogenase): 117623292.
2. [Protein]-S8-aminomethyldihydrolipoyllysine + Tetrahydrofolate <=> Dihydrolipoylprotein + 5,10-Methylenetetrahydrofolate + Ammonia (R04125, EC 2.1.2.10). Catalysed by glycine cleavage system T protein (aminomethyltransferase): 117624404.
3. Dihydrolipoylprotein => Lipoylprotein. Dihydrolipoylprotein + NAD+ <=> Lipoylprotein + NADH + H+ (R03815, EC 1.8.1.4). Catalysed by dihydrolipoyl dehydrogenase: 117616079, 117630502.
4. From the substrate of step 2: Glycine + Tetrahydrofolate => Ammonia + 5,10-Methylenetetrahydrofolate. Reaction R01221 (117623292, 117616079, 117630502, 117624404, 117626390, 117626766, 117627846), as in step 10 of module M00532.

[Serine biosynthesis, glycerate-3P => serine (module M00020, complete in this genome)]
1. 3-Phospho-D-glycerate => 3-Phosphonooxypyruvate. 3-Phospho-D-glycerate + NAD+ <=> 3-Phosphonooxypyruvate + NADH + H+ (R01513, EC 1.1.1.95). Catalysed by D-3-phosphoglycerate dehydrogenase / 2-oxoglutarate reductase: 117621527, 117636336.
2. 3-Phosphonooxypyruvate => O-Phospho-L-serine. O-Phospho-L-serine + 2-Oxoglutarate <=> 3-Phosphonooxypyruvate + L-Glutamate (R04173, EC 2.6.1.52). Catalysed by phosphoserine aminotransferase: 117633877.
3. O-Phospho-L-serine => L-Serine. O-Phospho-L-serine + H2O <=> L-Serine + Orthophosphate (R00582, EC 3.1.3.3). Catalysed by phosphoserine phosphatase: 117628469.

[Cysteine biosynthesis, serine => cysteine (module M00021, complete in this genome)]
1. L-Serine => O-Acetyl-L-serine. L-Serine + Acetyl-CoA <=> O-Acetyl-L-serine + CoA (R00586, EC 2.3.1.30). Catalysed by serine O-acetyltransferase: 117624345, 117624584, 117634016, 117635956.
2. O-Acetyl-L-serine + Hydrogen sulfide => L-Cysteine. O-Acetyl-L-serine + Hydrogen sulfide <=> L-Cysteine + Acetate (R00897, EC 2.5.1.47). Catalysed by cysteine synthase: 117624504, 117630156, 117630670, 117630908, 117634680; L-3-cyanoalanine synthase/ cysteine synthase: 117619863.

[Citrate cycle (TCA cycle, Krebs cycle) (module M00009, partly present)]
1. Acetyl-CoA + Oxaloacetate <=> Citrate. Reaction R00351 (117617727, 117620686), as in step 1 of module M00010.
2. Citrate => Isocitrate. Reaction R01325 (117620780, 117636143), as in step 2 of module M00010. Then: Reaction R01900 (117620780, 117636143), as in step 2 of module M00010. Alternatively: Reaction R01324 (117620780, 117636143), as in step 2 of module M00010.
3. Isocitrate => 2-Oxoglutarate. Reaction R01899 (117621366, 117622886, 117626571), as in step 3 of module M00010. Then: Reaction R00268 (117621366, 117622886, 117626571), as in step 3 of module M00010. Alternatively: Reaction R00267 (117621366, 117622886, 117626571), as in step 3 of module M00010. Alternatively: Reaction R00709 (117629861, 117634550, 117637977), as in step 3 of module M00010.
4. 2-Oxoglutarate + Enzyme N6-(lipoyl)lysine => [Dihydrolipoyllysine-residue succinyltransferase] S-succinyldihydrolipoyllysine. 2-Oxoglutarate + Thiamin diphosphate <=> 3-Carboxy-1-hydroxypropyl-ThPP + CO2 (R00621, EC 1.2.4.2). Catalysed by 2-oxoglutarate dehydrogenase E1 component: 117617683, 117618604. Then: 3-Carboxy-1-hydroxypropyl-ThPP + Enzyme N6-(lipoyl)lysine <=> [Dihydrolipoyllysine-residue succinyltransferase] S-succinyldihydrolipoyllysine + Thiamin diphosphate (R03316, EC 1.2.4.2). Catalysed by 2-oxoglutarate dehydrogenase E1 component: 117617683, 117618604. Alternatively: 2-Oxoglutarate + Enzyme N6-(lipoyl)lysine <=> [Dihydrolipoyllysine-residue succinyltransferase] S-succinyldihydrolipoyllysine + CO2 (R01700, EC 1.2.4.2). Catalysed by 2-oxoglutarate dehydrogenase E1 component: 117617683, 117618604.
5. [Dihydrolipoyllysine-residue succinyltransferase] S-succinyldihydrolipoyllysine => Succinyl-CoA + Enzyme N6-(dihydrolipoyl)lysine. Succinyl-CoA + Enzyme N6-(dihydrolipoyl)lysine <=> CoA + [Dihydrolipoyllysine-residue succinyltransferase] S-succinyldihydrolipoyllysine (R02570, EC 2.3.1.61). Catalysed by 2-oxoglutarate dehydrogenase E2 component (dihydrolipoamide succinyltransferase): 117621556, 117625030.
6. Enzyme N6-(dihydrolipoyl)lysine => Enzyme N6-(lipoyl)lysine. Enzyme N6-(dihydrolipoyl)lysine + NAD+ <=> Enzyme N6-(lipoyl)lysine + NADH + H+ (R07618, EC 1.8.1.4). Catalysed by dihydrolipoyl dehydrogenase: 117616079, 117630502.
7. Succinyl-CoA <=> Succinate. GTP + Succinate + CoA <=> GDP + Orthophosphate + Succinyl-CoA (R00432, EC 6.2.1.4). Catalysed by succinyl-CoA synthetase alpha subunit: 117627203; succinyl-CoA synthetase beta subunit: 117637357. Alternatively: ITP + Succinate + CoA <=> IDP + Orthophosphate + Succinyl-CoA (R00727, EC 6.2.1.4). Catalysed by succinyl-CoA synthetase alpha subunit: 117627203; succinyl-CoA synthetase beta subunit: 117637357.
8. Succinate <=> Fumarate. Quinone + Succinate <=> Hydroquinone + Fumarate (R02164, EC 1.3.5.1). Catalysed by succinate dehydrogenase (ubiquinone) flavoprotein subunit: 117634211; succinate dehydrogenase (ubiquinone) iron-sulfur subunit: 117623174, 117630387, 117630388.
9. Fumarate <=> (S)-Malate. (S)-Malate <=> Fumarate + H2O (R01082, EC 4.2.1.2). Catalysed by fumarate hydratase, class II: 117637765.
10. (S)-Malate <=> Oxaloacetate. Reaction R00342 (117616179, 117624715, 117624411, 117624620, 117627410, 117636701), as in step 4 of module M00171.

[Malonate semialdehyde pathway, propanoyl-CoA => acetyl-CoA (module M00013, partly present)]
1. Propanoyl-CoA => Propenoyl-CoA. Propanoyl-CoA + Oxygen <=> Propenoyl-CoA + Hydrogen peroxide (R12356, EC 1.3.3.6). Catalysed by acyl-CoA oxidase: 117613203, 117622506, 117627674, 117629765, 117629806, 117635932.
2. Propenoyl-CoA => 3-Hydroxypropionyl-CoA. Reaction R03045.
3. 3-Hydroxypropionyl-CoA => 3-Hydroxypropanoate. 3-Hydroxypropanoate + CoA <=> 3-Hydroxypropionyl-CoA + H2O (R03158, EC 3.1.2.4). Catalysed by 3-hydroxyisobutyryl-CoA hydrolase: 117617421, 117618695, 117619061, 117619501, 117620714, 117620715, 117622150, 117635582.
4. 3-Hydroxypropanoate => 3-Oxopropanoate. 3-Hydroxypropanoate + NAD+ <=> 3-Oxopropanoate + NADH + H+ (R01608, EC 1.1.1.59). Catalysed by 3-hydroxyisobutyrate/3-hydroxypropionate dehydrogenase: 117624803.
5. 3-Oxopropanoate => Acetyl-CoA. 3-Oxopropanoate + CoA + NAD+ <=> Acetyl-CoA + CO2 + NADH + H+ (R00705, EC 1.2.1.18, 1.2.1.27). Catalysed by malonate-semialdehyde dehydrogenase (acetylating) / methylmalonate-semialdehyde dehydrogenase: 117632012, 117636769, 117637148. Alternatively: 3-Oxopropanoate + CoA + NADP+ <=> Acetyl-CoA + CO2 + NADPH + H+ (R00706, EC 1.2.1.18). Catalysed by malonate-semialdehyde dehydrogenase (acetylating) / methylmalonate-semialdehyde dehydrogenase: 117632012, 117636769, 117637148.

[Further reactions]
- Acetyl-CoA => Malonyl-CoA. ATP + Acetyl-CoA + HCO3- <=> ADP + Orthophosphate + Malonyl-CoA (R00742, EC 6.4.1.2). Catalysed by acetyl-CoA carboxylase, biotin carboxylase subunit: 117616051, 117624384; acetyl-CoA carboxylase carboxyl transferase subunit alpha: 117618605, 117630991; acetyl-CoA carboxylase carboxyl transferase subunit beta: 117635815, accD (32882956); acetyl-CoA carboxylase biotin carboxyl carrier protein: 117620726, 117635946.
- Succinate semialdehyde <=> 4-Hydroxybutanoic acid. 4-Hydroxybutanoic acid + NADP+ <=> Succinate semialdehyde + H+ + NADPH (R09281, EC 1.1.1.-). Catalysed by glyoxylate/succinic semialdehyde reductase: 117621421, 117634354.
- Acetoacetyl-CoA <=> Acetyl-CoA. 2 Acetyl-CoA <=> CoA + Acetoacetyl-CoA (R00238, EC 2.3.1.9). Catalysed by acetyl-CoA C-acetyltransferase: 117623097, 117626007.
- Acetate => Acetyl-CoA. ATP + Acetate + CoA <=> AMP + Diphosphate + Acetyl-CoA (R00235, EC 6.2.1.1). Catalysed by acetyl-CoA synthetase: 117612465; acetate/butyrate---CoA ligase: 117632361.
- Formate + Tetrahydrofolate => 10-Formyltetrahydrofolate. Tetrahydrofolate + Formate + ATP <=> ADP + Orthophosphate + 10-Formyltetrahydrofolate (R00943, EC 6.3.4.3). Catalysed by formate--tetrahydrofolate ligase: 117632620.
- 10-Formyltetrahydrofolate => 5,10-Methenyltetrahydrofolate. 5,10-Methenyltetrahydrofolate + H2O <=> 10-Formyltetrahydrofolate + H+ (R01655, EC 3.5.4.9). Catalysed by methylenetetrahydrofolate dehydrogenase (NADP+) / methenyltetrahydrofolate cyclohydrolase: 117613833, 117618280, 117631190, 117636907.
- 5,10-Methenyltetrahydrofolate => 5,10-Methylenetetrahydrofolate. 5,10-Methylenetetrahydrofolate + NADP+ <=> 5,10-Methenyltetrahydrofolate + NADPH (R01220, EC 1.5.1.5). Catalysed by methylenetetrahydrofolate dehydrogenase (NADP+) / methenyltetrahydrofolate cyclohydrolase: 117613833, 117618280, 117631190, 117636907.
- 5,10-Methylenetetrahydrofolate => 5-Methyltetrahydrofolate. 5-Methyltetrahydrofolate + NAD+ <=> 5,10-Methylenetetrahydrofolate + NADH + H+ (R07168, EC 1.5.1.54). Catalysed by methylenetetrahydrofolate reductase (NADH): 117633701.
- Oxaloacetate => Phosphoenolpyruvate. ATP + Oxaloacetate <=> ADP + Phosphoenolpyruvate + CO2 (R00341, EC 4.1.1.49). Catalysed by phosphoenolpyruvate carboxykinase (ATP): 117615036, 117630836, 117630837.
- D-Ribose 5-phosphate <=> 5-Phospho-alpha-D-ribose 1-diphosphate. ATP + D-Ribose 5-phosphate <=> AMP + 5-Phospho-alpha-D-ribose 1-diphosphate (R01049, EC 2.7.6.1). Catalysed by ribose-phosphate pyrophosphokinase: 117617244, 117629345.
- 2-Oxoglutarate <=> L-Glutamate. L-Glutamate + NADP+ + H2O <=> 2-Oxoglutarate + Ammonia + NADPH + H+ (R00248, EC 1.4.1.3). Catalysed by glutamate dehydrogenase (NAD(P)+): 117617879, 117633697.
- Pyruvate => Acetyl-CoA. Pyruvate + CoA + NAD+ <=> Acetyl-CoA + CO2 + NADH + H+ (R00209, EC 1.2.1.104). Catalysed by pyruvate dehydrogenase E1 component subunit alpha: 117618804, 117631419; pyruvate dehydrogenase E1 component subunit beta: 117613996, 117625925; dihydrolipoyl dehydrogenase: 117616079, 117630502; pyruvate dehydrogenase E2 component (dihydrolipoyllysine-residue acetyltransferase): 117616270, 117617576, 117622213, 117636470.
- Butanoyl-CoA => Crotonoyl-CoA. Butanoyl-CoA + FAD <=> FADH2 + Crotonoyl-CoA (R01175, EC 1.3.3.6). Catalysed by acyl-CoA oxidase: 117613203, 117622506, 117627674, 117629765, 117629806, 117635932.
- (S)-3-Hydroxybutanoyl-CoA <=> Acetoacetyl-CoA. (S)-3-Hydroxybutanoyl-CoA + NADP+ <=> Acetoacetyl-CoA + NADPH + H+ (R01976, EC 1.1.1.157). Catalysed by 3-hydroxybutyryl-CoA dehydrogenase: 117624696.
- D-Glyceraldehyde 3-phosphate => 3-Phospho-D-glycerate. D-Glyceraldehyde 3-phosphate + NADP+ + H2O <=> 3-Phospho-D-glycerate + NADPH + H+ (R01058, EC 1.2.1.9). Catalysed by glyceraldehyde-3-phosphate dehydrogenase (NADP+): 117634827.
- 2-Oxoglutarate => Succinyl-CoA. 2-Oxoglutarate + CoA + NAD+ <=> Succinyl-CoA + CO2 + NADH + H+ (R08549, EC 1.2.1.105). Catalysed by 2-oxoglutarate dehydrogenase E1 component: 117617683, 117618604; dihydrolipoyl dehydrogenase: 117616079, 117630502; 2-oxoglutarate dehydrogenase E2 component (dihydrolipoamide succinyltransferase): 117621556, 117625030.
- alpha-D-Glucose 6-phosphate <=> beta-D-Fructose 6-phosphate (R02740, EC 5.3.1.9). Catalysed by glucose-6-phosphate isomerase: 117625876, 117638374.
- L-Serine => Ammonia + Pyruvate. L-Serine <=> Pyruvate + Ammonia (R00220, EC 4.3.1.19). Catalysed by threonine dehydratase: 117632241, 117634644.
- Formate => CO2. Formate + NAD+ <=> H+ + CO2 + NADH (R00519, EC 1.17.1.9). Catalysed by formate dehydrogenase: 117621469.
- D-Gluconic acid => 6-Phospho-D-gluconate. ATP + D-Gluconic acid <=> ADP + 6-Phospho-D-gluconate (R01737, EC 2.7.1.12). Catalysed by gluconokinase: 117619175.
- Formaldehyde => Formate. S-Formylglutathione + H2O <=> Formate + Glutathione (R00527, EC 3.1.2.12). Catalysed by S-formylglutathione hydrolase: 117635109.
- Formaldehyde => Formate. S-(Hydroxymethyl)glutathione + NAD+ <=> S-Formylglutathione + NADH + H+ (R06983, EC 1.1.1.284). Catalysed by S-(hydroxymethyl)glutathione dehydrogenase / alcohol dehydrogenase: 117618476, 117636152, 117636442, 117636594.
- Formamide => Formate + Ammonia. Formamide + H2O <=> Formate + Ammonia (R00524, EC 3.5.1.49). Catalysed by formamidase: 117631949.

[Modules complete in this genome]
- Serine biosynthesis, glycerate-3P => serine (M00020)
- Cysteine biosynthesis, serine => cysteine (M00021)
- Citrate cycle, first carbon oxidation, oxaloacetate => 2-oxoglutarate (M00010)
- Glyoxylate cycle (M00012)
- Glycolysis, core module involving three-carbon compounds (M00002)
- Pentose phosphate pathway (Pentose phosphate cycle) (M00004)
- PRPP biosynthesis, ribose-5P => PRPP (M00005)
- Pentose phosphate pathway, oxidative phase, glucose-6P => ribulose-5P (M00006)
- Glycolysis (Embden-Meyerhof pathway), glucose => pyruvate (M00001)
- Pentose phosphate pathway, non-oxidative phase, fructose-6P => ribose-5P (M00007)
- C4-dicarboxylic acid cycle, phosphoenolpyruvate carboxykinase type (M00170)
- C4-dicarboxylic acid cycle, NAD - malic enzyme type (M00171)
- C4-dicarboxylic acid cycle, NADP - malic enzyme type (M00172)
- Glycine cleavage system (M00621)
- Photorespiration (M00532)
- CAM (Crassulacean acid metabolism), dark (M00168)
- Pyruvate oxidation, pyruvate => acetyl-CoA (M00307)
- Reductive pentose phosphate cycle (Calvin cycle) (M00165)
- CAM (Crassulacean acid metabolism), light (M00169)
